525263.3 (emmamglass/ProbioticsAndWomensHealth): Streptomycin biosynthesis
Organism: Corynebacterium lipophiloflavum DSM 44291
5 reactions and 9 genes.
The model file names no subsystems; reactions are grouped by the subsystem or pathway that their identifiers have in BiGG, VMH, KEGG or MetaCyc, so a group may be only a fragment of its pathway.
Gene identifiers with a prefix, such as serj:SGUI_0815, appear to be sequence matches in KEGG and can belong to other species.

1. Hexokinase (rxn34232_c), EC 2.7.1.1, 2.7.1.2
   D-Glucose + ATP <=> ADP + H+ + D-glucose-6-phosphate  (cytosol)
   Genes: serj:SGUI_0815 or csan:E3227_07475

2. Myo-Inositol-1(Or 4)-Monophosphatase (rxn28001_c), EC 3.1.3.25
   Inositol 3-phosphate + H2O => Phosphate + L-Inositol  (cytosol)
   Genes: csan:E3227_08575 or csan:E3227_07805

3. Dttp:Alpha-D-Glucose-1-Phosphate Thymidylyltransferase (rxn33715_c), EC 2.7.7.24
   Glucose-1-phosphate + TTP <=> PPi + dTDPglucose  (cytosol)
   Genes: csan:E3227_02990 or xyl:ET495_09035

4. Dtdp-Glucose 4,6-Dehydratase (rxn33182_c), EC 4.2.1.46
   dTDPglucose => dTDP-4-oxo-6-deoxy-D-glucose + H2O  (cytosol)
   Genes: csan:E3227_02965 or hma:rrnAC2178

5. Dtdp-4-Dehydrorhamnose Reductase (rxn32259_c), EC 1.1.1.133
   dTDP-4-oxo-L-rhamnose + NADPH + H+ <=> dTDP-rhamnose + NADP  (cytosol)
   Genes: aos:AXE84_07825

Genes: serj:SGUI_0815, csan:E3227_07475, csan:E3227_08575, csan:E3227_07805, csan:E3227_02965, hma:rrnAC2178, csan:E3227_02990, xyl:ET495_09035, aos:AXE84_07825